Lactobacillus acidophilus CIP 76.13 (Tjmoutinho/Lactobacillus): Glyoxylate and dicarboxylate metabolism
Organism: Lactobacillus acidophilus DSM 20079 = JCM 1132 = NBRC 13951 = CIP 76.13
4 reactions and 4 genes.
The model file names no subsystems; reactions are grouped by the subsystem or pathway that their identifiers have in BiGG, VMH, KEGG or MetaCyc, so a group may be only a fragment of its pathway.

1. Glycolate:NADP+ oxidoreductase, EC 1.1.1.26, 1.1.1.79
   NADP + Glycolate <=> NADPH + Glyoxalate + H+  (cytosol)
   Genes: 1226675_._3_._peg_._1216 and 1226675_._3_._peg_._1216

2. Glycolate:NAD+ oxidoreductase, EC 1.1.1.26, 1.1.1.29, 1.1.99.14
   NAD + Glycolate <=> NADH + Glyoxalate + H+  (cytosol)
   Genes: (1226675_._3_._peg_._1216 and 1226675_._3_._peg_._1216) or 1226675_._3_._peg_._1216

3. glycine synthase, EC 1.4.4.2, 1.8.1.4, 2.1.2.10
   NAD + Glycine + Tetrahydrofolate <=> NADH + CO2 + NH3 + 5-10-Methylenetetrahydrofolate  (cytosol)
   Genes: 1226675_._3_._peg_._1808

4. hydroxypyruvate carboxy-lyase (glycolaldehyde-forming), EC 4.1.1.40
   H+ + Hydroxypyruvate <=> CO2 + Glycolaldehyde  (cytosol)
   Genes: 1226675_._3_._peg_._1862 or 1226675_._3_._peg_._756

Genes: 1226675_._3_._peg_._1216, 1226675_._3_._peg_._1808, 1226675_._3_._peg_._1862, 1226675_._3_._peg_._756